SRR9275217.asm1 (Gibbons-Lab/2021_microbiome_course_data): Purine and Pyrimidine Biosynthesis
Organism: an organism or community that the file does not name
29 reactions and 32 genes.
The model file names no subsystems; reactions are grouped by the subsystem or pathway that their identifiers have in BiGG, VMH, KEGG or MetaCyc, so a group may be only a fragment of its pathway.

1. Adenylosuccinate synthase, EC 6.3.4.4
   L-Aspartate + GTP + IMP → N6-(1,2-Dicarboxyethyl)-AMP + GDP + 2 H+ + Phosphate  (cytosol)
   Genes: k141_767_72

2. Adenylsuccinate lyase, EC 4.3.2.2
   N6-(1,2-Dicarboxyethyl)-AMP ⇌ AMP + Fumarate  (cytosol)
   Genes: k141_352_16 or k141_628_158

3. Adenylosuccinate lyase, EC 4.3.2.2
   (S)-2-[5-Amino-1-(5-phospho-D-ribosyl)imidazole-4-carboxamido]succinate ⇌ 5-Amino-1-(5-Phospho-D-ribosyl)imidazole-4-carboxamide + Fumarate  (cytosol)
   Genes: k141_352_16 or k141_628_158

4. Phosphoribosylaminoimidazolecarboxamide formyltransferase, EC 2.1.2.3
   10-Formyltetrahydrofolate + 5-Amino-1-(5-Phospho-D-ribosyl)imidazole-4-carboxamide ⇌ 5-Formamido-1-(5-phospho-D-ribosyl)imidazole-4-carboxamide + 5,6,7,8-Tetrahydrofolate  (cytosol)
   Genes: k141_628_15

5. IMP cyclohydrolase, EC 2.1.2.3, 3.5.4.10
   H2O + IMP ⇌ 5-Formamido-1-(5-phospho-D-ribosyl)imidazole-4-carboxamide  (cytosol)
   Genes: k141_628_15

6. Phosphoribosylglycinamide formyltransferase, EC 2.1.2.2
   10-Formyltetrahydrofolate + N1-(5-Phospho-D-ribosyl)glycinamide ⇌ N2-Formyl-N1-(5-phospho-D-ribosyl)glycinamide + H+ + 5,6,7,8-Tetrahydrofolate  (cytosol)
   Genes: k141_628_115 or k141_628_96

7. Phosphoribosylformylglycinamidine synthase, EC 6.3.5.3
   ATP + N2-Formyl-N1-(5-phospho-D-ribosyl)glycinamide + L-Glutamine + H2O → ADP + 2-(Formamido)-N1-(5-phospho-D-ribosyl)acetamidine + L-Glutamate + 2 H+ + Phosphate  (cytosol)
   Genes: k141_628_113

8. Phosphoribosylaminoimidazole synthase, EC 6.3.3.1
   ATP + 2-(Formamido)-N1-(5-phospho-D-ribosyl)acetamidine → ADP + 5-amino-1-(5-phospho-D-ribosyl)imidazole + H+ + Phosphate  (cytosol)
   Genes: k141_628_96 or k141_628_97

9. Phosphoribosylaminoimidazole carboxylase, EC 6.3.4.18
   5-amino-1-(5-phospho-D-ribosyl)imidazole + ATP + Bicarbonate → 5-phosphoribosyl-5-carboxyaminoimidazole + ADP + H+ + Phosphate  (cytosol)
   Genes: k141_628_89 or k141_628_90

10. Phosphoribosylaminoimidazole carboxylase (mutase rxn), EC 5.4.99.18
   5-amino-1-(5-phospho-D-ribosyl)imidazole-4-carboxylate ⇌ 5-phosphoribosyl-5-carboxyaminoimidazole  (cytosol)
   Genes: k141_628_89

11. Fumarate dependent DHORD, EC 1.3.98.1
   (S)-Dihydroorotate + Fumarate → Orotate + Succinate  (cytosol)
   Genes: k141_694_16

12. Orotate phosphoribosyltransferase, EC 2.4.2.10
   Orotidine 5'-phosphate + Diphosphate ⇌ Orotate + 5-Phospho-alpha-D-ribose 1-diphosphate  (cytosol)
   Genes: k141_628_11 or k141_93_29

13. Glutamine phosphoribosyldiphosphate amidotransferase, EC 2.4.2.14
   L-Glutamine + H2O + 5-Phospho-alpha-D-ribose 1-diphosphate → L-Glutamate + Diphosphate + 5-Phospho-beta-D-ribosylamine  (cytosol)
   Genes: k141_628_98

14. Phosphoribosylglycinamide synthase, EC 6.3.4.13
   ATP + Glycine + 5-Phospho-beta-D-ribosylamine ⇌ ADP + N1-(5-Phospho-D-ribosyl)glycinamide + H+ + Phosphate  (cytosol)
   Genes: k141_628_96

15. GAR transformylase-T, EC 2.1.2.-
   ATP + Formate + N1-(5-Phospho-D-ribosyl)glycinamide → ADP + N2-Formyl-N1-(5-phospho-D-ribosyl)glycinamide + H+ + Phosphate  (cytosol)
   Genes: k141_628_115

16. Aspartate carbamoyltransferase, EC 2.1.3.2
   L-Aspartate + Carbamoyl phosphate → N-Carbamoyl-L-aspartate + H+ + Phosphate  (cytosol)
   Genes: k141_149_58 or k141_93_23 or (k141_93_23 and k141_93_24)

17. Dihydroorotase, EC 3.5.2.3
   (S)-Dihydroorotate + H2O ⇌ N-Carbamoyl-L-aspartate + H+  (cytosol)
   Genes: k141_93_23 or k141_93_25

18. CTP synthase (glutamine), EC 6.3.4.2
   ATP + L-Glutamine + H2O + UTP → ADP + CTP + L-Glutamate + 2 H+ + Phosphate  (cytosol)
   Genes: k141_560_27

19. Dihydoorotic acid dehydrogenase (quinone8)
   (S)-Dihydroorotate + Ubiquinone-8 → Orotate + Ubiquinol-8  (cytosol)
   Genes: k141_694_16 or k141_93_28

20. Dihydroorotic acid (menaquinone-8)
   (S)-Dihydroorotate + Menaquinone 8 → Menaquinol 8 + Orotate  (cytosol)
   Genes: k141_694_16 or k141_93_28 or (k141_93_27 and k141_93_28)

21. Dihydoorotic acid dehydrogenase  irreversible, EC 1.3.99.11
   (S)-Dihydroorotate + O2 → Hydrogen peroxide + Orotate  (cytosol)
   Genes: k141_93_27 and k141_93_28

22. IMP dehydrogenase, EC 1.1.1.205
   H2O + IMP + NAD+ → H+ + NADH + Xanthosine 5'-phosphate  (cytosol)
   Genes: k141_215_41 or k141_518_28 or (k141_215_41 and k141_518_28)

23. GMP synthase, EC 6.3.5.2
   ATP + Ammonium + Xanthosine 5'-phosphate → AMP + GMP + 2 H+ + Diphosphate  (cytosol)
   Genes: k141_423_16 or k141_99_4

24. Guanylate kinase  GMPdATP, EC 2.7.4.8
   DATP + GMP ⇌ DADP + GDP  (cytosol)
   Genes: k141_149_56

25. GMP synthase, EC 6.3.5.2
   ATP + L-Glutamine + H2O + Xanthosine 5'-phosphate → AMP + L-Glutamate + GMP + 2 H+ + Diphosphate  (cytosol)
   Genes: k141_423_16 or k141_99_4

26. Orotidine-5'-phosphate decarboxylase, EC 4.1.1.23
   H+ + Orotidine 5'-phosphate → CO2 + UMP  (cytosol)
   Genes: k141_93_26 or k141_93_29

27. Phosphoribosylaminoimidazolesuccinocarboxamide synthase, EC 6.3.2.6
   5-amino-1-(5-phospho-D-ribosyl)imidazole-4-carboxylate + L-Aspartate + ATP → (S)-2-[5-Amino-1-(5-phospho-D-ribosyl)imidazole-4-carboxamido]succinate + ADP + H+ + Phosphate  (cytosol)
   Genes: k141_628_114

28. YUMP synthetase
   Alpha-D-Ribose 5-phosphate + Uracil ⇌ H2O + Pseudouridine 5 phosphate  (cytosol)
   Genes: k141_287_11 or k141_314_1 or k141_628_18 or (k141_149_5 and k141_628_18)

29. MNXR70450
   H2O + NAD+ + Uracil ⇌ Barbiturate + H+ + NADH  (cytosol)